ABC transporters - Saccharolobus islandicus L.S.2.15
KEGG pathway sis02010
Organism: Saccharolobus islandicus L.S.2.15 (Prokaryotes > Archaea > Thermoproteota > Saccharolobus)
Derived from the reference map by orthology, which does not show that the pathway is active here.
Class: Environmental Information Processing > Membrane transport

Interactions and regulation (reference wiring, genes placed by orthology):
  Key: -> activation, -| inhibition, => induced expression, =| repressed expression, --- binding, -+- dissociation, ..> indirect effect, -/- lost interaction, ... state change.
  Orthophosphate is linked to the complex of LS215_1745 [pstB] + LS215_1742 [pstA] + LS215_1743 [pstC] + LS215_1744 [pstS] (relation type not given)
  Molybdate/Tungstate is linked to the complex of LS215_1876 [wtpC] + LS215_1287 [wtpB] + LS215_1288 [wtpA] (relation type not given)
  Maltose/Maltodextrin is linked to LS215_1164 [msmX]/LS215_2764 [msmX] (relation type not given)
  Galactose oligosaccharide/Cyclomaltodextrin/Maltodextrin is linked to the complex of LS215_1164 [msmX]/LS215_2764 [msmX] + LS215_1163 [ganQ] + LS215_1162 [ganP] + LS215_1161 [cycB] (relation type not given)
  L-Valine/L-Leucine/L-Isoleucine is linked to the complex of LS215_2626 [livF] + LS215_2625 [livG] + LS215_2628 [livM] + LS215_2627 [livH] + LS215_2624 [livK] (relation type not given)
  Melibiose/Raffinose/Isomaltotriose is linked to LS215_1164 [msmX]/LS215_2764 [msmX] (relation type not given)
  Mannitol/D-Sorbitol is linked to LS215_1164 [msmX]/LS215_2764 [msmX] (relation type not given)
  Sucrose/Maltose/alpha,alpha-Trehalose is linked to LS215_1164 [msmX]/LS215_2764 [msmX] (relation type not given)
  alpha,alpha-Trehalose is linked to the complex of LS215_1310 [treV] + LS215_1311 [treU] + LS215_1312 [treT] (relation type not given)
  Cellobiose is linked to LS215_1164 [msmX]/LS215_2764 [msmX] (relation type not given)
  alpha-1,5-L-Arabinobiose/alpha-1,5-L-Arabinotriose/alpha-1,5-L-Arabinotetraose is linked to LS215_1164 [msmX]/LS215_2764 [msmX] (relation type not given)
  Chitobiose is linked to LS215_1164 [msmX]/LS215_2764 [msmX] (relation type not given)
  D-Glucose/L-Arabinose is linked to the complex of LS215_2463 [glcV] + LS215_2464 [glcU] + LS215_2465 [glcT] + LS215_2466 [glcS] (relation type not given)
  D-Glucose/D-Mannose is linked to LS215_1164 [msmX]/LS215_2764 [msmX] (relation type not given)
  Biotin is linked to LS215_0915 [ecfT] (relation type not given)

Genes:
  LS215_1288: extracellular solute-binding protein family 1 [K15495]
  LS215_1287: binding-protein-dependent transport systems inner membrane component [K15496]
  LS215_1876: ABC transporter related [K15497; EC 7.3.2.5, 7.3.2.6]
  LS215_1164: ABC transporter related [K10112; EC 7.5.2.-]
  LS215_2764: ABC transporter related [K10112; EC 7.5.2.-]
  LS215_1161: extracellular solute-binding protein family 1 [K15770]
  LS215_1162: binding-protein-dependent transport systems inner membrane component [K15771]
  LS215_1163: binding-protein-dependent transport systems inner membrane component [K15772]
  LS215_1312: binding-protein-dependent transport systems inner membrane component [K17312]
  LS215_1311: binding-protein-dependent transport systems inner membrane component [K17313]
  LS215_1310: ABC transporter related [K17314]
  LS215_2466: arabinose ABC transporter arabinose-binding protein [K10196]
  LS215_2465: binding-protein-dependent transport systems inner membrane component [K10197]
  LS215_2464: binding-protein-dependent transport systems inner membrane component [K10198]
  LS215_2463: ABC transporter related [K10199]
  LS215_1744: phosphate ABC transporter, periplasmic phosphate-binding protein [K02040]
  LS215_1743: phosphate ABC transporter, inner membrane subunit PstC [K02037]
  LS215_1742: binding-protein-dependent transport systems inner membrane component [K02038]
  LS215_1745: ABC transporter related [K02036; EC 7.3.2.1]
  LS215_2624: Extracellular ligand-binding receptor [K01999]
  LS215_2627: inner-membrane translocator [K01997]
  LS215_2628: inner-membrane translocator [K01998]
  LS215_2625: conserved hypothetical protein [K01995]
  LS215_2626: ABC transporter related [K01996]
  LS215_0915: cobalt transport protein [K16785]
